Transport, periplasmatic in Escherichia coli P0302293 7 (part 2 of 6)
Subsystem of AGORA2 Escherichia coli P0302293 7, a genome-scale metabolic model of Escherichia coli P0302293 7, version 2.01. It holds 1146 reactions.

- 2-Oxoglutarate [extracellular space] <-> 2-Oxoglutarate [periplasm]. 2-Oxoglutarate diffusion extracellular to periplasm, no gene assigned.
- 2-Oxoglutarate [periplasm] + proton [periplasm] <-> 2-Oxoglutarate [cytosol] + proton [cytosol]. 2-oxoglutarate reversible transport via symport, periplasmatic, no gene assigned.
- L-alanyl-L-aspartate [extracellular space] <-> L-alanyl-L-aspartate [periplasm]. L-alanyl-L-aspartate diffusion extracellular to periplasm, no gene assigned.
- L-alanyl-L-aspartate [periplasm] + ATP [cytosol] + Water [cytosol] -> ADP [cytosol] + L-alanyl-L-aspartate [cytosol] + proton [cytosol] + hydrogenphosphate [cytosol]. L-alanyl-L-aspartate transport via ABC system, periplasmatic, no gene assigned.
- L-alanyl-L-glutamine [extracellular space] <-> L-alanyl-L-glutamine [periplasm]. L-alanyl-L-glutamine diffusion extracellular to periplasm, no gene assigned.
- L-alanyl-L-glutamine [periplasm] + ATP [cytosol] + Water [cytosol] -> ADP [cytosol] + L-alanyl-L-glutamine [cytosol] + proton [cytosol] + hydrogenphosphate [cytosol]. L-alanyl-L-glutamine transport via ABC system, periplasmatic, no gene assigned.
- L-alanyl-L-glutamate [extracellular space] <-> L-alanyl-L-glutamate [periplasm]. L-alanyl-L-glutamate diffusion extracellular to periplasm, no gene assigned.
- L-alanyl-L-glutamate [periplasm] + ATP [cytosol] + Water [cytosol] -> ADP [cytosol] + L-alanyl-L-glutamate [cytosol] + proton [cytosol] + hydrogenphosphate [cytosol]. L-alanyl-L-glutamate transport via ABC system, periplasmatic, no gene assigned.
- L-alanylglycine [extracellular space] <-> L-alanylglycine [periplasm]. L-alanylglycine diffusion extracellular to periplasm, no gene assigned.
- L-alanylglycine [periplasm] + ATP [cytosol] + Water [cytosol] -> ADP [cytosol] + L-alanylglycine [cytosol] + proton [cytosol] + hydrogenphosphate [cytosol]. L-alanylglycine transport via ABC system, periplasmatic, no gene assigned.
- L-alanyl-L-histidine [extracellular space] <-> L-alanyl-L-histidine [periplasm]. L-alanyl-L-histidine diffusion extracellular to periplasm, no gene assigned.
- L-alanyl-L-histidine [periplasm] + ATP [cytosol] + Water [cytosol] -> ADP [cytosol] + L-alanyl-L-histidine [cytosol] + proton [cytosol] + hydrogenphosphate [cytosol]. L-alanyl-L-histidine transport via ABC system, periplasmatic, no gene assigned.
- L-alanyl-L-leucine [extracellular space] <-> L-alanyl-L-leucine [periplasm]. L-alanyl-L-leucine diffusion extracellular to periplasm, no gene assigned.
- L-alanyl-L-leucine [periplasm] + ATP [cytosol] + Water [cytosol] -> ADP [cytosol] + L-alanyl-L-leucine [cytosol] + proton [cytosol] + hydrogenphosphate [cytosol]. L-alanyl-L-leucine transport via ABC system, periplasmatic, no gene assigned.
- L-alanyl-L-threonine [extracellular space] <-> L-alanyl-L-threonine [periplasm]. L-alanyl-L-threonine diffusion extracellular to periplasm, no gene assigned.
- L-alanyl-L-threonine [periplasm] + ATP [cytosol] + Water [cytosol] -> ADP [cytosol] + L-alanyl-L-threonine [cytosol] + proton [cytosol] + hydrogenphosphate [cytosol]. L-alanyl-L-threonine transport via ABC system, periplasmatic, no gene assigned.
- D-alanine [extracellular space] <-> D-alanine [periplasm]. D-alanine diffusion extracellular to periplasm, no gene assigned.
- D-alanine [periplasm] + proton [periplasm] <-> D-alanine [cytosol] + proton [cytosol]. D-Alanine Transport via Proton Symport, periplasmatic, no gene assigned.
- L-alanine [extracellular space] <-> L-alanine [periplasm]. L-alanine diffusion extracellular to periplasm, no gene assigned.
- L-alanine [periplasm] <-> L-alanine [cytosol]. Transport of Alanine via Pat4, periplasmatic, no gene assigned.
- L-alanine [periplasm] + proton [periplasm] -> L-alanine [cytosol] + proton [cytosol]. L-alanine transport in via proton symport, periplasmatic, no gene assigned.
- Allantoin [extracellular space] <-> Allantoin [periplasm]. Allantoin diffusion extracellular to periplasm, no gene assigned.
- Allantoin [periplasm] + proton [periplasm] <-> Allantoin [cytosol] + proton [cytosol]. Allatoin transport in via proton symport, periplasmatic, no gene assigned.
- 4-Hydroxyalprazolam Glucuronide [extracellular space] <-> 4-Hydroxyalprazolam Glucuronide [periplasm]. 4-Hydroxyalprazolam Glucuronide diffusion extracellular to periplasm, no gene assigned.
- 4-Hydroxyalprazolam Glucuronide [periplasm] + proton [periplasm] -> 4-Hydroxyalprazolam Glucuronide [cytosol] + proton [cytosol]. Glucuronate transport in via proton symport 4-Hydroxyalprazolam Glucuronide, periplasmatic, no gene assigned.
- 4-Hydroxyalprazolam [cytosol] -> 4-Hydroxyalprazolam [periplasm]. beta-glucuronidase reaction product export 4-Hydroxyalprazolam, periplasmatic, no gene assigned.
- 4-Hydroxyalprazolam [extracellular space] <-> 4-Hydroxyalprazolam [periplasm]. 4-Hydroxyalprazolam diffusion extracellular to periplasm, no gene assigned.
- Alpha-Hydroxyalprazolam Glucuronide [extracellular space] <-> Alpha-Hydroxyalprazolam Glucuronide [periplasm]. Alpha-Hydroxyalprazolam Glucuronide diffusion extracellular to periplasm, no gene assigned.
- Alpha-Hydroxyalprazolam Glucuronide [periplasm] + proton [periplasm] -> Alpha-Hydroxyalprazolam Glucuronide [cytosol] + proton [cytosol]. Glucuronate transport in via proton symport Alpha-Hydroxyalprazolam Glucuronide, periplasmatic, no gene assigned.
- Alpha-Hydroxyalprazolam [cytosol] -> Alpha-Hydroxyalprazolam [periplasm]. beta-glucuronidase reaction product export Alpha-Hydroxyalprazolam, periplasmatic, no gene assigned.
- Alpha-Hydroxyalprazolam [extracellular space] <-> Alpha-Hydroxyalprazolam [periplasm]. Alpha-Hydroxyalprazolam diffusion extracellular to periplasm, no gene assigned.
- Desmethylalfentanil Glucuronide (AM14 Glucuronide) [extracellular space] <-> Desmethylalfentanil Glucuronide (AM14 Glucuronide) [periplasm]. Desmethylalfentanil Glucuronide (AM14 Glucuronide) diffusion extracellular to periplasm, no gene assigned.
- Desmethylalfentanil Glucuronide (AM14 Glucuronide) [periplasm] + proton [periplasm] -> Desmethylalfentanil Glucuronide (AM14 Glucuronide) [cytosol] + proton [cytosol]. Glucuronate transport in via proton symport Desmethylalfentanil Glucuronide (AM14 Glucuronide), periplasmatic, no gene assigned.
- Desmethylalfentanil (AM14) [cytosol] -> Desmethylalfentanil (AM14) [periplasm]. beta-glucuronidase reaction product export Desmethylalfentanil (AM14), periplasmatic, no gene assigned.
- Desmethylalfentanil (AM14) [extracellular space] <-> Desmethylalfentanil (AM14) [periplasm]. Desmethylalfentanil (AM14) diffusion extracellular to periplasm, no gene assigned.
- AM1c (cyclosporine) [cytosol] -> AM1c (cyclosporine) [periplasm]. beta-glucuronidase reaction product export AM1c (cyclosporine), periplasmatic, no gene assigned.
- AM1c (cyclosporine) [extracellular space] <-> AM1c (cyclosporine) [periplasm]. AM1c (cyclosporine) diffusion extracellular to periplasm, no gene assigned.
- AM1c-glucuronide (cyclosporine) [extracellular space] <-> AM1c-glucuronide (cyclosporine) [periplasm]. AM1c-glucuronide (cyclosporine) diffusion extracellular to periplasm, no gene assigned.
- AM1c-glucuronide (cyclosporine) [periplasm] + proton [periplasm] -> AM1c-glucuronide (cyclosporine) [cytosol] + proton [cytosol]. Glucuronate transport in via proton symport AM1c-glucuronide (cyclosporine), periplasmatic, no gene assigned.
- N-(4-Hydroxyphenyl)Propanamide Glucuronide (AM5 Glucuronide) [extracellular space] <-> N-(4-Hydroxyphenyl)Propanamide Glucuronide (AM5 Glucuronide) [periplasm]. N-(4-Hydroxyphenyl)Propanamide Glucuronide (AM5 Glucuronide) diffusion extracellular to periplasm, no gene assigned.
- N-(4-Hydroxyphenyl)Propanamide Glucuronide (AM5 Glucuronide) [periplasm] + proton [periplasm] -> N-(4-Hydroxyphenyl)Propanamide Glucuronide (AM5 Glucuronide) [cytosol] + proton [cytosol]. Glucuronate transport in via proton symport N-(4-Hydroxyphenyl)Propanamide Glucuronide (AM5 Glucuronide), periplasmatic, no gene assigned.
- N-(4-Hydroxyphenyl)Propanamide (AM5) [cytosol] -> N-(4-Hydroxyphenyl)Propanamide (AM5) [periplasm]. beta-glucuronidase reaction product export N-(4-Hydroxyphenyl)Propanamide (AM5), periplasmatic, no gene assigned.
- N-(4-Hydroxyphenyl)Propanamide (AM5) [extracellular space] <-> N-(4-Hydroxyphenyl)Propanamide (AM5) [periplasm]. N-(4-Hydroxyphenyl)Propanamide (AM5) diffusion extracellular to periplasm, no gene assigned.
- Desmethylnoralfentanil Glucuronide (AM6 Glucuronide) [extracellular space] <-> Desmethylnoralfentanil Glucuronide (AM6 Glucuronide) [periplasm]. Desmethylnoralfentanil Glucuronide (AM6 Glucuronide) diffusion extracellular to periplasm, no gene assigned.
- Desmethylnoralfentanil Glucuronide (AM6 Glucuronide) [periplasm] + proton [periplasm] -> Desmethylnoralfentanil Glucuronide (AM6 Glucuronide) [cytosol] + proton [cytosol]. Glucuronate transport in via proton symport Desmethylnoralfentanil Glucuronide (AM6 Glucuronide), periplasmatic, no gene assigned.
- Desmethylnoralfentanil (AM6) [cytosol] -> Desmethylnoralfentanil (AM6) [periplasm]. beta-glucuronidase reaction product export Desmethylnoralfentanil (AM6), periplasmatic, no gene assigned.
- Desmethylnoralfentanil (AM6) [extracellular space] <-> Desmethylnoralfentanil (AM6) [periplasm]. Desmethylnoralfentanil (AM6) diffusion extracellular to periplasm, no gene assigned.
- Carboxylamiodarone Glucuronide (M19) [extracellular space] <-> Carboxylamiodarone Glucuronide (M19) [periplasm]. Carboxylamiodarone Glucuronide (M19) diffusion extracellular to periplasm, no gene assigned.
- Carboxylamiodarone Glucuronide (M19) [periplasm] + proton [periplasm] -> Carboxylamiodarone Glucuronide (M19) [cytosol] + proton [cytosol]. Glucuronate transport in via proton symport Carboxylamiodarone Glucuronide (M19), periplasmatic, no gene assigned.
- Carboxylamiodarone (M12) [cytosol] -> Carboxylamiodarone (M12) [periplasm]. beta-glucuronidase reaction product export Carboxylamiodarone (M12), periplasmatic, no gene assigned.
- Carboxylamiodarone (M12) [extracellular space] <-> Carboxylamiodarone (M12) [periplasm]. Carboxylamiodarone (M12) diffusion extracellular to periplasm, no gene assigned.
- Amiodarone Glucuronide (M16) [extracellular space] <-> Amiodarone Glucuronide (M16) [periplasm]. Amiodarone Glucuronide (M16) diffusion extracellular to periplasm, no gene assigned.
- Amiodarone Glucuronide (M16) [periplasm] + proton [periplasm] -> Amiodarone Glucuronide (M16) [cytosol] + proton [cytosol]. Glucuronate transport in via proton symport Amiodarone Glucuronide (M16), periplasmatic, no gene assigned.
- Amiodarone [cytosol] -> Amiodarone [periplasm]. beta-glucuronidase reaction product export Amiodarone, periplasmatic, no gene assigned.
- Amiodarone [extracellular space] <-> Amiodarone [periplasm]. Amiodarone diffusion extracellular to periplasm, no gene assigned.
- Amantadine M6 Glucuronide [extracellular space] <-> Amantadine M6 Glucuronide [periplasm]. Amantadine M6 Glucuronide diffusion extracellular to periplasm, no gene assigned.
- Amantadine M6 Glucuronide [periplasm] + proton [periplasm] -> Amantadine M6 Glucuronide [cytosol] + proton [cytosol]. Glucuronate transport in via proton symport Amantadine M6 Glucuronide, periplasmatic, no gene assigned.
- Oxidation Product Of M3 M6 [cytosol] -> Oxidation Product Of M3 M6 [periplasm]. beta-glucuronidase reaction product export Oxidation Product Of M3 M6, periplasmatic, no gene assigned.
- Oxidation Product Of M3 M6 [extracellular space] <-> Oxidation Product Of M3 M6 [periplasm]. Oxidation Product Of M3 M6 diffusion extracellular to periplasm, no gene assigned.
- 4-Aminobenzoylglycine Glucuronide [extracellular space] <-> 4-Aminobenzoylglycine Glucuronide [periplasm]. 4-Aminobenzoylglycine Glucuronide diffusion extracellular to periplasm, no gene assigned.
- 4-Aminobenzoylglycine Glucuronide [periplasm] + proton [periplasm] -> 4-Aminobenzoylglycine Glucuronide [cytosol] + proton [cytosol]. Glucuronate transport in via proton symport 4-Aminobenzoylglycine Glucuronide, periplasmatic, no gene assigned.
- 4-Aminobenzoylglycine [cytosol] -> 4-Aminobenzoylglycine [periplasm]. beta-glucuronidase reaction product export 4-Aminobenzoylglycine, periplasmatic, no gene assigned.
- 4-Aminobenzoylglycine [extracellular space] <-> 4-Aminobenzoylglycine [periplasm]. 4-Aminobenzoylglycine diffusion extracellular to periplasm, no gene assigned.
- 7-Amino Nitrozepam [extracellular space] <-> 7-Amino Nitrozepam [periplasm]. 7-Amino Nitrozepam diffusion extracellular to periplasm, no gene assigned.
- L-arabinose [extracellular space] <-> L-arabinose [periplasm]. L-arabinose diffusion extracellular to periplasm, no gene assigned.
- L-arabinose [periplasm] + ATP [cytosol] + Water [cytosol] -> ADP [cytosol] + L-arabinose [cytosol] + proton [cytosol] + hydrogenphosphate [cytosol]. L-arabinose transport via ABC system, periplasmatic (EC 3.6.3.17), no gene assigned.
- Arbutin [extracellular space] <-> Arbutin [periplasm]. Arbutin diffusion extracellular to periplasm, no gene assigned.
- Arbutin [periplasm] + Phosphoenolpyruvate [cytosol] -> Arbutin 6-phosphate [cytosol] + Pyruvate [cytosol]. arbutin transport via PEP:Pyr PTS, periplasmatic, no gene assigned.
- L-arginine [extracellular space] <-> L-arginine [periplasm]. L-arginine diffusion extracellular to periplasm, no gene assigned.
- L-arginine [periplasm] + Ornithine [cytosol] <-> L-arginine [cytosol] + Ornithine [periplasm]. Y+Lat2 Utilized Transport, periplasmatic, no gene assigned.
- ATP [cytosol] + Water [cytosol] + Ornithine [periplasm] -> ADP [cytosol] + proton [cytosol] + Ornithine [cytosol] + hydrogenphosphate [cytosol]. ornithine transport via ABC system, periplasmatic (EC 3.6.3.21), no gene assigned.
- Ornithine [cytosol] + Putrescine [periplasm] <-> Ornithine [periplasm] + Putrescine [cytosol]. putrescine/ornithine antiporter, periplasmatic, no gene assigned.
- Ornithine [extracellular space] <-> Ornithine [periplasm]. Ornithine diffusion extracellular to periplasm, no gene assigned.
- Putrescine [cytosol] -> Putrescine [periplasm]. putrescine excretion (cytosol to extracellular), periplasmatic, no gene assigned.
- ATP [cytosol] + Water [cytosol] + Putrescine [periplasm] -> ADP [cytosol] + proton [cytosol] + hydrogenphosphate [cytosol] + Putrescine [cytosol]. Putrescine-ABC transport, periplasmatic (EC 3.6.3.31), no gene assigned.
- proton [periplasm] + Putrescine [periplasm] -> proton [cytosol] + Putrescine [cytosol]. putrescine transport in via proton symport, periplasmatic, no gene assigned.
- Putrescine [extracellular space] <-> Putrescine [periplasm]. Putrescine diffusion extracellular to periplasm, no gene assigned.
- L-asparagine [extracellular space] <-> L-asparagine [periplasm]. L-asparagine diffusion extracellular to periplasm, no gene assigned.
- L-asparagine [periplasm] + proton [periplasm] <-> L-asparagine [cytosol] + proton [cytosol]. L-asparagine reversible transport via proton symport, periplasmatic, no gene assigned.
- arsenite [extracellular space] <-> arsenite [periplasm]. arsenite diffusion extracellular to periplasm, no gene assigned.
- arsenite [periplasm] <-> arsenite [cytosol]. arsenite transport via diffusion, periplasmatic, no gene assigned.
- arsenate [extracellular space] <-> arsenate [periplasm]. arsenate diffusion extracellular to periplasm, no gene assigned.
- arsenate [periplasm] <-> arsenate [cytosol]. Arsenate transport via permease, periplasmatic, no gene assigned.
- L-aspartate [extracellular space] <-> L-aspartate [periplasm]. L-aspartate diffusion extracellular to periplasm, no gene assigned.
- L-aspartate [periplasm] + ATP [cytosol] + Water [cytosol] -> ADP [cytosol] + L-aspartate [cytosol] + proton [cytosol] + hydrogenphosphate [cytosol]. L-aspartate transport via ABC system, periplasmatic (EC 3.6.3.21), no gene assigned.
- L-aspartate [periplasm] + 2 proton [periplasm] -> L-aspartate [cytosol] + 2 proton [cytosol]. Aspartate transport via proton symport (2 H) irreversible, periplasmatic, no gene assigned.
- L-aspartate [periplasm] + 3 proton [periplasm] -> L-aspartate [cytosol] + 3 proton [cytosol]. L-asparate transport via proton symport (3 H), periplasmatic, no gene assigned.
- atorvastatin-acid [cytosol] -> atorvastatin-acid [periplasm]. beta-glucuronidase reaction product export atorvastatin-acid, periplasmatic, no gene assigned.
- atorvastatin-acid [extracellular space] <-> atorvastatin-acid [periplasm]. atorvastatin-acid diffusion extracellular to periplasm, no gene assigned.
- atorvastatin-acyl-glucuronide / G2 [extracellular space] <-> atorvastatin-acyl-glucuronide / G2 [periplasm]. atorvastatin-acyl-glucuronide / G2 diffusion extracellular to periplasm, no gene assigned.
- atorvastatin-acyl-glucuronide / G2 [periplasm] + proton [periplasm] -> atorvastatin-acyl-glucuronide / G2 [cytosol] + proton [cytosol]. Glucuronate transport in via proton symport atorvastatin-acyl-glucuronide / G2, periplasmatic, no gene assigned.
- atorvastatin-ether-glucuronide -G1 [extracellular space] <-> atorvastatin-ether-glucuronide -G1 [periplasm]. atorvastatin-ether-glucuronide -G1 diffusion extracellular to periplasm, no gene assigned.
- atorvastatin-ether-glucuronide -G1 [periplasm] + proton [periplasm] -> atorvastatin-ether-glucuronide -G1 [cytosol] + proton [cytosol]. Glucuronate transport in via proton symport atorvastatin-ether-glucuronide -G1, periplasmatic, no gene assigned.
- atorvastatin-lactone-ether-glucuronide / G3 [extracellular space] <-> atorvastatin-lactone-ether-glucuronide / G3 [periplasm]. atorvastatin-lactone-ether-glucuronide / G3 diffusion extracellular to periplasm, no gene assigned.
- atorvastatin-lactone-ether-glucuronide / G3 [periplasm] + proton [periplasm] -> atorvastatin-lactone-ether-glucuronide / G3 [cytosol] + proton [cytosol]. Glucuronate transport in via proton symport atorvastatin-lactone-ether-glucuronide / G3, periplasmatic, no gene assigned.
- atorvastatin-lactone [cytosol] -> atorvastatin-lactone [periplasm]. beta-glucuronidase reaction product export atorvastatin-lactone, periplasmatic, no gene assigned.
- atorvastatin-lactone [extracellular space] <-> atorvastatin-lactone [periplasm]. atorvastatin-lactone diffusion extracellular to periplasm, no gene assigned.
- Bis-(P-Hydroxy-Phenyl)-Pyridyl-2-Methane Glucuronide [extracellular space] <-> Bis-(P-Hydroxy-Phenyl)-Pyridyl-2-Methane Glucuronide [periplasm]. Bis-(P-Hydroxy-Phenyl)-Pyridyl-2-Methane Glucuronide diffusion extracellular to periplasm, no gene assigned.
- Bis-(P-Hydroxy-Phenyl)-Pyridyl-2-Methane Glucuronide [periplasm] + proton [periplasm] -> Bis-(P-Hydroxy-Phenyl)-Pyridyl-2-Methane Glucuronide [cytosol] + proton [cytosol]. Glucuronate transport in via proton symport Bis-(P-Hydroxy-Phenyl)-Pyridyl-2-Methane Glucuronide, periplasmatic, no gene assigned.
- (Bis-(P-Hydroxyphenyl)-Pyridyl-2-Methane [cytosol] -> (Bis-(P-Hydroxyphenyl)-Pyridyl-2-Methane [periplasm]. beta-glucuronidase reaction product export (Bis-(P-Hydroxyphenyl)-Pyridyl-2-Methane, periplasmatic, no gene assigned.
- (Bis-(P-Hydroxyphenyl)-Pyridyl-2-Methane [extracellular space] <-> (Bis-(P-Hydroxyphenyl)-Pyridyl-2-Methane [periplasm]. (Bis-(P-Hydroxyphenyl)-Pyridyl-2-Methane diffusion extracellular to periplasm, no gene assigned.
- BILR 355 [cytosol] -> BILR 355 [periplasm]. beta-glucuronidase reaction product export BILR 355, periplasmatic, no gene assigned.
- BILR 355 [extracellular space] <-> BILR 355 [periplasm]. BILR 355 diffusion extracellular to periplasm, no gene assigned.
- BILR M10 [extracellular space] <-> BILR M10 [periplasm]. BILR M10 diffusion extracellular to periplasm, no gene assigned.
- BILR M10 [periplasm] + proton [periplasm] -> BILR M10 [cytosol] + proton [cytosol]. Glucuronate transport in via proton symport BILR M10, periplasmatic, no gene assigned.
- BILR M12 [extracellular space] <-> BILR M12 [periplasm]. BILR M12 diffusion extracellular to periplasm, no gene assigned.
- BILR M12 [periplasm] + proton [periplasm] -> BILR M12 [cytosol] + proton [cytosol]. Glucuronate transport in via proton symport BILR M12, periplasmatic, no gene assigned.
- BILR M14 [cytosol] -> BILR M14 [periplasm]. beta-glucuronidase reaction product export BILR M14, periplasmatic, no gene assigned.
- BILR M14 [extracellular space] <-> BILR M14 [periplasm]. BILR M14 diffusion extracellular to periplasm, no gene assigned.
- BILR M15 [extracellular space] <-> BILR M15 [periplasm]. BILR M15 diffusion extracellular to periplasm, no gene assigned.
- BILR M15 [periplasm] + proton [periplasm] -> BILR M15 [cytosol] + proton [cytosol]. Glucuronate transport in via proton symport BILR M15, periplasmatic, no gene assigned.
- BILR M16 [extracellular space] <-> BILR M16 [periplasm]. BILR M16 diffusion extracellular to periplasm, no gene assigned.
- BILR M16 [periplasm] + proton [periplasm] -> BILR M16 [cytosol] + proton [cytosol]. Glucuronate transport in via proton symport BILR M16, periplasmatic, no gene assigned.
- BILR M7 [cytosol] -> BILR M7 [periplasm]. beta-glucuronidase reaction product export BILR M7, periplasmatic, no gene assigned.
- BILR M7 [extracellular space] <-> BILR M7 [periplasm]. BILR M7 diffusion extracellular to periplasm, no gene assigned.
- Bosentan Glucuronide [extracellular space] <-> Bosentan Glucuronide [periplasm]. Bosentan Glucuronide diffusion extracellular to periplasm, no gene assigned.
- Bosentan Glucuronide [periplasm] + proton [periplasm] -> Bosentan Glucuronide [cytosol] + proton [cytosol]. Glucuronate transport in via proton symport Bosentan Glucuronide, periplasmatic, no gene assigned.
- Bosentan [cytosol] -> Bosentan [periplasm]. beta-glucuronidase reaction product export Bosentan, periplasmatic, no gene assigned.
- Bosentan [extracellular space] <-> Bosentan [periplasm]. Bosentan diffusion extracellular to periplasm, no gene assigned.
- Biotin [extracellular space] <-> Biotin [periplasm]. Biotin diffusion extracellular to periplasm, no gene assigned.
- Biotin [periplasm] <-> Biotin [cytosol]. Biotin uptake via permease (reversible), periplasmatic, no gene assigned.
- butanesulfonate [extracellular space] <-> butanesulfonate [periplasm]. butanesulfonate diffusion extracellular to periplasm, no gene assigned.
- ATP [cytosol] + butanesulfonate [periplasm] + Water [cytosol] -> ADP [cytosol] + butanesulfonate [cytosol] + proton [cytosol] + hydrogenphosphate [cytosol]. butanesulfonate transport via ABC system, periplasmatic, no gene assigned.
- Benzamide [periplasm] + proton [periplasm] <-> Benzamide [cytosol] + proton [cytosol]. Benzamide transport via proton symport, periplasm, no gene assigned.
- Benzoic Acid Glucuronide [extracellular space] <-> Benzoic Acid Glucuronide [periplasm]. Benzoic Acid Glucuronide diffusion extracellular to periplasm, no gene assigned.
- Benzoic Acid Glucuronide [periplasm] + proton [periplasm] -> Benzoic Acid Glucuronide [cytosol] + proton [cytosol]. Glucuronate transport in via proton symport Benzoic Acid Glucuronide, periplasmatic, no gene assigned.
- benzoate [cytosol] -> benzoate [periplasm]. beta-glucuronidase reaction product export Benzoate, periplasmatic, no gene assigned.
- benzoate [extracellular space] <-> benzoate [periplasm]. benzoate diffusion extracellular to periplasm, no gene assigned.
- chenodeoxycholate [extracellular space] <-> chenodeoxycholate [periplasm]. chenodeoxycholate diffusion extracellular to periplasm, no gene assigned.
- chenodeoxycholate [periplasm] + proton [periplasm] <-> chenodeoxycholate [cytosol] + proton [cytosol]. Bile acid transport, chenodeoxycholate, periplasmatic, no gene assigned.
- calcium(2+) [extracellular space] <-> calcium(2+) [periplasm]. calcium(2+) diffusion extracellular to periplasm (EC 3.6.3.8), no gene assigned.
- calcium(2+) [periplasm] + proton [cytosol] -> calcium(2+) [cytosol] + proton [periplasm]. Calcium transport via proton antiport, irreversible, periplasmatic, no gene assigned.
- S-carboxy ibuprofen glucuronide [extracellular space] <-> S-carboxy ibuprofen glucuronide [periplasm]. S-carboxy ibuprofen glucuronide diffusion extracellular to periplasm, no gene assigned.
- S-carboxy ibuprofen glucuronide [periplasm] + proton [periplasm] -> S-carboxy ibuprofen glucuronide [cytosol] + proton [cytosol]. Glucuronate transport in via proton symport (in),S-carboxy ibuprofen glucuronide, periplasmatic, no gene assigned.
- S-carboxy ibuprofen [cytosol] -> S-carboxy ibuprofen [periplasm]. beta-glucuronidase reaction product export,S-carboxy ibuprofen, periplasmatic, no gene assigned.
- S-carboxy ibuprofen [extracellular space] <-> S-carboxy ibuprofen [periplasm]. S-carboxy ibuprofen diffusion extracellular to periplasm, no gene assigned.
- Cob(I)alamin [extracellular space] <-> Cob(I)alamin [periplasm]. Cob(I)alamin diffusion extracellular to periplasm, no gene assigned.
- ATP [cytosol] + Cob(I)alamin [periplasm] + Water [cytosol] -> ADP [cytosol] + Cob(I)alamin [cytosol] + proton [cytosol] + hydrogenphosphate [cytosol]. Cob(1)alamin transport via ABC system, periplasmatic (EC 3.6.3.33), no gene assigned.
- Cob(I)alamin [cytosol] -> Cob(I)alamin [periplasm]. Cobalamin secretion, periplasmatic, no gene assigned.
- Cob(II)alamin [extracellular space] <-> Cob(II)alamin [periplasm]. Cob(II)alamin diffusion extracellular to periplasm, no gene assigned.
- ATP [cytosol] + Cob(II)alamin [periplasm] + Water [cytosol] -> ADP [cytosol] + Cob(II)alamin [cytosol] + proton [cytosol] + hydrogenphosphate [cytosol]. Cob(II)alamin transport via ABC system, periplasmatic, no gene assigned.
- Carbamazepine Glucuronide [extracellular space] <-> Carbamazepine Glucuronide [periplasm]. Carbamazepine Glucuronide diffusion extracellular to periplasm, no gene assigned.
- Carbamazepine Glucuronide [periplasm] + proton [periplasm] -> Carbamazepine Glucuronide [cytosol] + proton [cytosol]. Glucuronate transport in via proton symport Carbamazepine Glucuronide, periplasmatic, no gene assigned.
- Carbamazepine [cytosol] -> Carbamazepine [periplasm]. beta-glucuronidase reaction product export Carbamazepine, periplasmatic, no gene assigned.
- Carbamazepine [extracellular space] <-> Carbamazepine [periplasm]. Carbamazepine diffusion extracellular to periplasm, no gene assigned.
- ATP [cytosol] + Cadmium [cytosol] + Water [cytosol] -> ADP [cytosol] + Cadmium [periplasm] + proton [cytosol] + hydrogenphosphate [cytosol]. cadmium transport out via ABC system, periplasmatic, no gene assigned.
- Cadmium [extracellular space] <-> Cadmium [periplasm]. Cadmium diffusion extracellular to periplasm, no gene assigned.
- CD6168 Glucuronide [extracellular space] <-> CD6168 Glucuronide [periplasm]. CD6168 Glucuronide diffusion extracellular to periplasm, no gene assigned.
- CD6168 Glucuronide [periplasm] + proton [periplasm] -> CD6168 Glucuronide [cytosol] + proton [cytosol]. Glucuronate transport in via proton symport CD6168 Glucuronide, periplasmatic, no gene assigned.
- CD6168 [cytosol] -> CD6168 [periplasm]. beta-glucuronidase reaction product export CD6168, periplasmatic, no gene assigned.
- CD6168 [extracellular space] <-> CD6168 [periplasm]. CD6168 diffusion extracellular to periplasm, no gene assigned.
- cellobiose [extracellular space] <-> cellobiose [periplasm]. cellobiose diffusion extracellular to periplasm, no gene assigned.
- cellobiose [periplasm] + Phosphoenolpyruvate [cytosol] -> 6-Phospho-beta-D-glucosyl-(1,4)-D-glucose [cytosol] + Pyruvate [cytosol]. cellobiose transport via PEPPyr PTS, periplasmatic, no gene assigned.
- L-cysteinylglycine [extracellular space] <-> L-cysteinylglycine [periplasm]. L-cysteinylglycine diffusion extracellular to periplasm, no gene assigned.
- ATP [cytosol] + L-cysteinylglycine [periplasm] + Water [cytosol] -> ADP [cytosol] + L-cysteinylglycine [cytosol] + proton [cytosol] + hydrogenphosphate [cytosol]. L-cysteinylglycine transport via ABC system, periplasmatic, no gene assigned.
- Chloramphenicol 3-Glucuronide [extracellular space] <-> Chloramphenicol 3-Glucuronide [periplasm]. Chloramphenicol 3-Glucuronide diffusion extracellular to periplasm, no gene assigned.
- Chloramphenicol 3-Glucuronide [periplasm] + proton [periplasm] -> Chloramphenicol 3-Glucuronide [cytosol] + proton [cytosol]. Glucuronate transport in via proton symport Chloramphenicol 3-Glucuronide, periplasmatic, no gene assigned.
- Chloramphenicol [cytosol] -> Chloramphenicol [periplasm]. beta-glucuronidase reaction product export Chloramphenicol, periplasmatic, no gene assigned.
- Chloramphenicol [extracellular space] <-> Chloramphenicol [periplasm]. Chloramphenicol diffusion extracellular to periplasm, no gene assigned.
- Cholate [extracellular space] <-> Cholate [periplasm]. Cholate diffusion extracellular to periplasm, no gene assigned.
- Cholate [periplasm] + proton [periplasm] <-> Cholate [cytosol] + proton [cytosol]. Bile acid transport, cholate, periplasmatic, no gene assigned.
- Choline [extracellular space] <-> Choline [periplasm]. Choline diffusion extracellular to periplasm, no gene assigned.
- Choline [periplasm] + proton [periplasm] <-> Choline [cytosol] + proton [cytosol]. choline transport via proton symport, reversible, periplasmatic, no gene assigned.
- Citrate [extracellular space] <-> Citrate [periplasm]. Citrate diffusion extracellular to periplasm, no gene assigned.
- Citrate [periplasm] + Succinate [cytosol] <-> Citrate [cytosol] + Succinate [periplasm]. Citrate transport via succinate antiport, periplasmatic, no gene assigned.
- 2 proton [periplasm] + Succinate [periplasm] -> 2 proton [cytosol] + Succinate [cytosol]. succinate transport via proton symport (2 H), periplasmatic, no gene assigned.
- Succinate [cytosol] <-> Succinate [periplasm]. Succinate transport via diffusion, periplasmatic, no gene assigned.
- 3 proton [periplasm] + Succinate [periplasm] -> 3 proton [cytosol] + Succinate [cytosol]. Succintate transport via proton symport (3 H), periplasmatic, no gene assigned.
- Succinate [extracellular space] <-> Succinate [periplasm]. Succinate diffusion extracellular to periplasm, no gene assigned.
- ATP [cytosol] + 2 Citrate [periplasm] + Fe3+ [periplasm] + Water [cytosol] -> ADP [cytosol] + 2 Citrate [cytosol] + Fe3+ [cytosol] + proton [cytosol] + hydrogenphosphate [cytosol]. iron (III) dicitrate transport via ABC system, periplasmatic, no gene assigned.
- Carboxycelecoxib Glucuronide [extracellular space] <-> Carboxycelecoxib Glucuronide [periplasm]. Carboxycelecoxib Glucuronide diffusion extracellular to periplasm, no gene assigned.
- Carboxycelecoxib Glucuronide [periplasm] + proton [periplasm] -> Carboxycelecoxib Glucuronide [cytosol] + proton [cytosol]. Glucuronate transport in via proton symport Carboxycelecoxib Glucuronide, periplasmatic, no gene assigned.
- Carboxycelecoxib [cytosol] -> Carboxycelecoxib [periplasm]. beta-glucuronidase reaction product export Carboxycelecoxib, periplasmatic, no gene assigned.
- Carboxycelecoxib [extracellular space] <-> Carboxycelecoxib [periplasm]. Carboxycelecoxib diffusion extracellular to periplasm, no gene assigned.
- Celecoxib Glucuronide [extracellular space] <-> Celecoxib Glucuronide [periplasm]. Celecoxib Glucuronide diffusion extracellular to periplasm, no gene assigned.
- Celecoxib Glucuronide [periplasm] + proton [periplasm] -> Celecoxib Glucuronide [cytosol] + proton [cytosol]. Glucuronate transport in via proton symport Celecoxib Glucuronide, periplasmatic, no gene assigned.
- Celecoxib [cytosol] -> Celecoxib [periplasm]. beta-glucuronidase reaction product export Celecoxib, periplasmatic, no gene assigned.
- Celecoxib [extracellular space] <-> Celecoxib [periplasm]. Celecoxib diffusion extracellular to periplasm, no gene assigned.
- Clopidogrel Carboxylic Acid [cytosol] -> Clopidogrel Carboxylic Acid [periplasm]. beta-glucuronidase reaction product export Clopidogrel Carboxylic Acid, periplasmatic, no gene assigned.
- Clopidogrel Carboxylic Acid [extracellular space] <-> Clopidogrel Carboxylic Acid [periplasm]. Clopidogrel Carboxylic Acid diffusion extracellular to periplasm, no gene assigned.
- Clopidogrel Acyl-Beta-D-Glucuronide [extracellular space] <-> Clopidogrel Acyl-Beta-D-Glucuronide [periplasm]. Clopidogrel Acyl-Beta-D-Glucuronide diffusion extracellular to periplasm, no gene assigned.
- Clopidogrel Acyl-Beta-D-Glucuronide [periplasm] + proton [periplasm] -> Clopidogrel Acyl-Beta-D-Glucuronide [cytosol] + proton [cytosol]. Glucuronate transport in via proton symport Clopidogrel Acyl-Beta-D-Glucuronide, periplasmatic, no gene assigned.
- Chloride [extracellular space] <-> Chloride [periplasm]. Chloride diffusion extracellular to periplasm, no gene assigned.
- Chloride [periplasm] <-> Chloride [cytosol]. Major Facilitator(MFS) TCDB:2.A.1.14.6, periplasmatic, no gene assigned.
- Carbon dioxide [extracellular space] <-> Carbon dioxide [periplasm]. carbon dioxide diffusion extracellular to periplasm, no gene assigned.
- Carbon dioxide [periplasm] <-> Carbon dioxide [cytosol]. CO2 Transporter via Diffusion, periplasmatic, no gene assigned.
- Co2+ [extracellular space] <-> Co2+ [periplasm]. Co2+ diffusion extracellular to periplasm, no gene assigned.
- Co2+ [cytosol] <-> Co2+ [periplasm]. cobalt transport in/out via permease (no H+), periplasmatic, no gene assigned.
- L-Carnitine [extracellular space] <-> L-Carnitine [periplasm]. L-Carnitine diffusion extracellular to periplasm, no gene assigned.
- L-Carnitine [periplasm] + gamma-butyrobetaine [cytosol] <-> L-Carnitine [cytosol] + gamma-butyrobetaine [periplasm]. Carnitine/butyrobetaine antiporter, periplasmatic, no gene assigned.
- gamma-butyrobetaine [extracellular space] <-> gamma-butyrobetaine [periplasm]. gamma-butyrobetaine diffusion extracellular to periplasm, no gene assigned.
- cerivastatin-M1 [cytosol] -> cerivastatin-M1 [periplasm]. beta-glucuronidase reaction product export cerivastatin-M1, periplasmatic, no gene assigned.
- cerivastatin-M1 [extracellular space] <-> cerivastatin-M1 [periplasm]. cerivastatin-M1 diffusion extracellular to periplasm, no gene assigned.
- cerivastatin-M23 [cytosol] -> cerivastatin-M23 [periplasm]. beta-glucuronidase reaction product export cerivastatin-M23, periplasmatic, no gene assigned.
- cerivastatin-M23 [extracellular space] <-> cerivastatin-M23 [periplasm]. cerivastatin-M23 diffusion extracellular to periplasm, no gene assigned.
- cytosine [extracellular space] <-> cytosine [periplasm]. cytosine diffusion extracellular to periplasm, no gene assigned.